Path2Models BMID000000140750: Pentose and glucuronate interconversions
Organism: Methanosalsum zhilinae (strain DSM 4017 / NBRC 107636 / OCM 62 / WeN5)
3 reactions and 5 genes.
The model assigns no subsystems; reactions are grouped by the KEGG pathway of their KEGG reaction, so a group may be only a fragment of its pathway. Arrows are two-way because the pipeline did not curate directions.

reaction | equation | compartment | EC | gene rule | PMID
UTP:alpha-D-glucose-1-phosphate uridylyltransferase | H(+) + diphosphate(3-) + UDP-D-glucose(2-) <-> H(+) + UTP (3-) + alpha-D-glucose 1-phosphate(2-) | intracellular | 2.7.7.9 | galU [Mzhil_1640] or MetaCyc_GHPZ_1696_MONOMER | -
UDP-glucose:NAD+ 6-oxidoreductase | H2O + UDP-D-glucose(2-) + 2 NAD(+) <-> 3 H(+) + 2 NADH(2-) + UDP-alpha-D-glucuronate(3-) | intracellular | 1.1.1.22 | MZHIL_RS00240 [Mzhil_0044] or MetaCyc_GHPZ_49_MONOMER | -
2,5-dioxopentanoate:NADP+ 5-oxidoreductase | H2O + NADP(+) + 2,5-dioxopentanoate <-> 2 H(+) + 2-oxoglutarate + NADPH | intracellular | 1.2.1.-, 1.2.1.26, 1.2.1.3 | MZHIL_RS01875 [Mzhil_0364] | -